A KEGG organism pathway
Organism: Colwellia sp. MT41 (Prokaryotes > Bacteria > other Gammaproteobacteria > Colwellia) (part 3 of 7)
Derived from the reference map by orthology, which does not show that the pathway is active here.

Reaction sequence 21:
(5) 2-Amino-3-oxo-4-phosphonooxybutyrate <=> 3-Amino-2-oxopropyl phosphate. 2-Amino-3-oxo-4-phosphonooxybutyrate <=> 3-Amino-2-oxopropyl phosphate + CO2 (R07406, EC 1.1.1.262). Catalysed by 4-hydroxythreonine-4-phosphate dehydrogenase: CMT41_15815.
(6) 3-Amino-2-oxopropyl phosphate <=> Pyridoxine phosphate. 3-Amino-2-oxopropyl phosphate + 1-Deoxy-D-xylulose 5-phosphate <=> Pyridoxine phosphate + Orthophosphate + 2 H2O (R05838, EC 2.6.99.2). Catalysed by pyridoxine 5-phosphate synthase: CMT41_14050.
(7) Pyridoxine phosphate <=> Pyridoxal phosphate. Pyridoxine phosphate + Oxygen <=> Hydrogen peroxide + Pyridoxal phosphate (R00278, EC 1.4.3.5). Catalysed by pyridoxamine 5'-phosphate oxidase: CMT41_04055.

Reaction sequence 22:
(1) D-Fructose 6-phosphate <=> D-Glucosamine 6-phosphate. L-Glutamine + D-Fructose 6-phosphate <=> L-Glutamate + D-Glucosamine 6-phosphate (R00768, EC 2.6.1.16). Catalysed by glutamine---fructose-6-phosphate transaminase (isomerizing): CMT41_06470, CMT41_17820.
(2) D-Glucosamine 6-phosphate <=> alpha-D-Glucosamine 1-phosphate. alpha-D-Glucosamine 1-phosphate <=> D-Glucosamine 6-phosphate (R02060, EC 5.4.2.10). Catalysed by phosphoglucosamine mutase: glmM (CMT41_11725).
(3) alpha-D-Glucosamine 1-phosphate <=> N-Acetyl-alpha-D-glucosamine 1-phosphate. Acetyl-CoA + alpha-D-Glucosamine 1-phosphate <=> CoA + N-Acetyl-alpha-D-glucosamine 1-phosphate (R05332, EC 2.3.1.157). Catalysed by bifunctional UDP-N-acetylglucosamine pyrophosphorylase / glucosamine-1-phosphate N-acetyltransferase: glmU (CMT41_17830).
(4) N-Acetyl-alpha-D-glucosamine 1-phosphate <=> UDP-N-acetyl-alpha-D-glucosamine. UTP + N-Acetyl-alpha-D-glucosamine 1-phosphate <=> Diphosphate + UDP-N-acetyl-alpha-D-glucosamine (R00416, EC 2.7.7.23). Catalysed by bifunctional UDP-N-acetylglucosamine pyrophosphorylase / glucosamine-1-phosphate N-acetyltransferase: glmU.
(5) UDP-N-acetyl-alpha-D-glucosamine <=> UDP-N-acetyl-3-(1-carboxyvinyl)-D-glucosamine. Phosphoenolpyruvate + UDP-N-acetyl-alpha-D-glucosamine <=> UDP-N-acetyl-3-(1-carboxyvinyl)-D-glucosamine + Orthophosphate (R00660, EC 2.5.1.7). Catalysed by UDP-N-acetylglucosamine 1-carboxyvinyltransferase: CMT41_15840.
(6) UDP-N-acetyl-3-(1-carboxyvinyl)-D-glucosamine <=> UDP-N-acetylmuramate. UDP-N-acetylmuramate + NAD+ <=> UDP-N-acetyl-3-(1-carboxyvinyl)-D-glucosamine + NADH + H+ (R03191, EC 1.3.1.98). Catalysed by UDP-N-acetylmuramate dehydrogenase: CMT41_16845. Alternatively: UDP-N-acetylmuramate + NADP+ <=> UDP-N-acetyl-3-(1-carboxyvinyl)-D-glucosamine + NADPH + H+ (R03192, EC 1.3.1.98). Catalysed by UDP-N-acetylmuramate dehydrogenase: CMT41_16845.

Reaction sequence 23:
(1) Chorismate <=> Anthranilate. Chorismate + Ammonia <=> Anthranilate + Pyruvate + H2O (R00985, EC 4.1.3.27). Catalysed by anthranilate synthase component I: CMT41_11965; anthranilate synthase component II: CMT41_11970. Alternatively: Chorismate + L-Glutamine <=> Anthranilate + Pyruvate + L-Glutamate (R00986, EC 4.1.3.27). Catalysed by anthranilate synthase component I: CMT41_11965; anthranilate synthase component II: CMT41_11970.
(2) Anthranilate <=> N-(5-Phospho-D-ribosyl)anthranilate. N-(5-Phospho-D-ribosyl)anthranilate + Diphosphate <=> Anthranilate + 5-Phospho-alpha-D-ribose 1-diphosphate (R01073, EC 2.4.2.18). Catalysed by anthranilate phosphoribosyltransferase: CMT41_11975.
(3) N-(5-Phospho-D-ribosyl)anthranilate <=> 1-(2-Carboxyphenylamino)-1-deoxy-D-ribulose 5-phosphate (R03509, EC 5.3.1.24). Catalysed by indole-3-glycerol phosphate synthase / phosphoribosylanthranilate isomerase: CMT41_11980.
(4) 1-(2-Carboxyphenylamino)-1-deoxy-D-ribulose 5-phosphate <=> Indoleglycerol phosphate. 1-(2-Carboxyphenylamino)-1-deoxy-D-ribulose 5-phosphate <=> Indoleglycerol phosphate + CO2 + H2O (R03508, EC 4.1.1.48). Catalysed by indole-3-glycerol phosphate synthase / phosphoribosylanthranilate isomerase: CMT41_11980.
(5) Indoleglycerol phosphate <=> L-Tryptophan. L-Serine + Indoleglycerol phosphate <=> L-Tryptophan + D-Glyceraldehyde 3-phosphate + H2O (R02722, EC 4.2.1.20). Catalysed by tryptophan synthase alpha chain: CMT41_11990; tryptophan synthase beta chain: CMT41_11985.

Reaction sequence 24:
(1) Acetyl-CoA + Oxaloacetate <=> Citrate. Reaction R00351 (gltA, CMT41_08200), as in step 1 of reaction sequence 3.
(2) Citrate <=> cis-Aconitate. Reaction R01325 (CMT41_17115, CMT41_17120), as in step 2 of reaction sequence 3.
(3) cis-Aconitate <=> Isocitrate. Reaction R01900 (CMT41_17115, CMT41_17120), as in step 2 of reaction sequence 3.
(4) Isocitrate <=> Glyoxylate. Isocitrate <=> Succinate + Glyoxylate (R00479, EC 4.1.3.1). Catalysed by isocitrate/methylisocitrate lyase: CMT41_04935.
(5) Acetyl-CoA + Glyoxylate <=> (S)-Malate. (S)-Malate + CoA <=> Acetyl-CoA + H2O + Glyoxylate (R00472, EC 2.3.3.9). Catalysed by malate synthase: CMT41_04915, CMT41_17575.
(6) (S)-Malate <=> Oxaloacetate. Reaction R00342 (CMT41_15765), as in step 10 of reaction sequence 3.

Reaction sequence 25:
(1) L-Aspartate <=> Iminoaspartate. L-Aspartate + Oxygen <=> Iminoaspartate + Hydrogen peroxide (R00481, EC 1.4.3.16). Catalysed by L-aspartate oxidase: CMT41_14100. Alternatively: L-Aspartate + NAD+ <=> Iminoaspartate + NADH + H+ (R07410, EC 1.4.1.29). Catalysed by iminosuccinate reductase: CMT41_17625.
(2) Iminoaspartate <=> Quinolinate. Quinolinate + 2 H2O + Orthophosphate <=> Iminoaspartate + Glycerone phosphate (R04292, EC 2.5.1.72). Catalysed by quinolinate synthase: CMT41_11105.
(3) Quinolinate <=> Nicotinate D-ribonucleotide. Nicotinate D-ribonucleotide + Diphosphate + CO2 <=> Quinolinate + 5-Phospho-alpha-D-ribose 1-diphosphate (R03348, EC 2.4.2.19). Catalysed by nicotinate-nucleotide pyrophosphorylase (carboxylating): CMT41_17190.
(4) Nicotinate D-ribonucleotide <=> Deamino-NAD+. ATP + Nicotinate D-ribonucleotide <=> Diphosphate + Deamino-NAD+ (R03005, EC 2.7.7.18). Catalysed by nicotinate-nucleotide adenylyltransferase: CMT41_11210.
(5) Deamino-NAD+ <=> NAD+. ATP + Deamino-NAD+ + Ammonia <=> AMP + Diphosphate + NAD+ (R00189, EC 6.3.1.5). Catalysed by NAD+ synthase: nadE (CMT41_13680).

Reaction sequence 26 (genes listed for only part of it):
(1) AMP <=> IMP. Reaction R00181. No gene is listed for this step.
(2) IMP <=> Inosine. IMP + H2O <=> Inosine + Orthophosphate (R01126, EC 3.1.3.5, 3.1.3.-). Catalysed by 5'/3'-nucleotidase: CMT41_04150; GMP/IMP 5'-nucleotidase: CMT41_01795.
(3) From the substrate of step 1: AMP <=> Adenosine. AMP + H2O <=> Adenosine + Orthophosphate (R00183, EC 3.1.3.5). Catalysed by 5'/3'-nucleotidase: CMT41_04150.
(4) Adenosine <=> Inosine. Adenosine + H2O <=> Inosine + Ammonia (R01560, EC 3.5.4.4). Catalysed by adenosine deaminase: CMT41_10930; purine-nucleoside/S-methyl-5'-thioadenosine phosphorylase / adenosine deaminase: CMT41_13645.
(5) Inosine <=> Hypoxanthine. Inosine + Orthophosphate <=> Hypoxanthine + alpha-D-Ribose 1-phosphate (R01863, EC 2.4.2.1). Catalysed by purine-nucleoside phosphorylase: deoD (CMT41_10935); purine-nucleoside/S-methyl-5'-thioadenosine phosphorylase / adenosine deaminase: CMT41_13645; purine/pyrimidine-nucleoside phosphorylase: CMT41_17325.
(6) Hypoxanthine <=> Xanthine. Hypoxanthine + NAD+ + H2O <=> Xanthine + NADH + H+ (R01768, EC 1.17.1.4). Catalysed by xanthine dehydrogenase small subunit: CMT41_17525; xanthine dehydrogenase large subunit: CMT41_17530.
(7) Xanthine <=> Urate. Xanthine + NAD+ + H2O <=> Urate + NADH + H+ (R02103, EC 1.17.1.4). Catalysed by xanthine dehydrogenase small subunit: CMT41_17525; xanthine dehydrogenase large subunit: CMT41_17530.

Reaction sequence 27:
(1) L-Glutamate <=> N-Acetyl-L-glutamate. Acetyl-CoA + L-Glutamate <=> CoA + N-Acetyl-L-glutamate (R00259, EC 2.3.1.1). Catalysed by argininosuccinate lyase / amino-acid N-acetyltransferase: CMT41_01970; amino-acid N-acetyltransferase: CMT41_01975.
(2) N-Acetyl-L-glutamate <=> N-Acetyl-L-glutamate 5-phosphate. ATP + N-Acetyl-L-glutamate <=> ADP + N-Acetyl-L-glutamate 5-phosphate (R02649, EC 2.7.2.8). Catalysed by acetylglutamate kinase: CMT41_01955.
(3) N-Acetyl-L-glutamate 5-phosphate <=> N-Acetyl-L-glutamate 5-semialdehyde. N-Acetyl-L-glutamate 5-semialdehyde + Orthophosphate + NADP+ <=> N-Acetyl-L-glutamate 5-phosphate + NADPH + H+ (R03443, EC 1.2.1.38). Catalysed by N-acetyl-gamma-glutamyl-phosphate reductase: CMT41_01950.
(4) N-Acetyl-L-glutamate 5-semialdehyde <=> N-Acetylornithine. N-Acetylornithine + 2-Oxoglutarate <=> N-Acetyl-L-glutamate 5-semialdehyde + L-Glutamate (R02283, EC 2.6.1.11). Catalysed by acetylornithine/N-succinyldiaminopimelate aminotransferase: CMT41_02570.
(5) N-Acetylornithine <=> L-Ornithine. N-Acetylornithine + H2O <=> Acetate + L-Ornithine (R00669, EC 3.5.1.16). Catalysed by acetylornithine deacetylase: CMT41_01945.

Reaction sequence 28:
(1) IMP <=> Xanthosine 5'-phosphate. IMP + NAD+ + H2O <=> Xanthosine 5'-phosphate + NADH + H+ (R01130, EC 1.1.1.205). Catalysed by IMP dehydrogenase: CMT41_14605.
(2) Xanthosine 5'-phosphate <=> GMP. ATP + Xanthosine 5'-phosphate + Ammonia <=> AMP + Diphosphate + GMP (R01230, EC 6.3.5.2). Catalysed by GMP synthase (glutamine-hydrolysing): guaA (CMT41_14600). Alternatively: ATP + Xanthosine 5'-phosphate + L-Glutamine + H2O <=> AMP + Diphosphate + GMP + L-Glutamate (R01231, EC 6.3.5.2). Catalysed by GMP synthase (glutamine-hydrolysing): guaA.
(3) GMP <=> GDP. ATP + GMP <=> ADP + GDP (R00332, EC 2.7.4.8). Catalysed by guanylate kinase: CMT41_17960.
(4) GDP <=> GTP. ATP + GDP <=> ADP + GTP (R00330, EC 2.7.4.6). Catalysed by nucleoside-diphosphate kinase: CMT41_14660.

Reaction sequence 29:
(1) UMP <=> UDP. ATP + UMP <=> ADP + UDP (R00158, EC 2.7.4.22). Catalysed by uridylate kinase: CMT41_05960.
(2) UDP <=> UTP. ATP + UDP <=> ADP + UTP (R00156, EC 2.7.4.6). Catalysed by nucleoside-diphosphate kinase: CMT41_14660.
(3) UTP <=> CTP. ATP + UTP + Ammonia <=> ADP + Orthophosphate + CTP (R00571, EC 6.3.4.2). Catalysed by CTP synthase: pyrG (CMT41_14005). Alternatively: ATP + UTP + L-Glutamine + H2O <=> ADP + Orthophosphate + CTP + L-Glutamate (R00573, EC 6.3.4.2). Catalysed by CTP synthase: pyrG.
(4) CTP <=> CDP. ATP + CDP <=> ADP + CTP (R00570, EC 2.7.4.6). Catalysed by nucleoside-diphosphate kinase: CMT41_14660.

Reaction sequence 30:
(1) L-Histidine <=> Urocanate. L-Histidine <=> Urocanate + Ammonia (R01168, EC 4.3.1.3). Catalysed by histidine ammonia-lyase: CMT41_03320.
(2) Urocanate <=> 4-Imidazolone-5-propanoate. 4-Imidazolone-5-propanoate <=> Urocanate + H2O (R02914, EC 4.2.1.49). Catalysed by urocanate hydratase: CMT41_03325.
(3) 4-Imidazolone-5-propanoate <=> N-Formimino-L-glutamate. 4-Imidazolone-5-propanoate + H2O <=> N-Formimino-L-glutamate (R02288, EC 3.5.2.7). Catalysed by imidazolonepropionase: CMT41_03335.
(4) N-Formimino-L-glutamate <=> N-Formyl-L-glutamate. N-Formimino-L-glutamate + H2O <=> N-Formyl-L-glutamate + Ammonia (R02286, EC 3.5.3.13). Catalysed by formimidoylglutamate deiminase: CMT41_15005.
(5) N-Formyl-L-glutamate <=> L-Glutamate. N-Formyl-L-glutamate + H2O <=> Formate + L-Glutamate (R00525, EC 3.5.1.68). Catalysed by N-formylglutamate deformylase: CMT41_15010.

Reaction sequence 31:
(1) Pantothenate <=> D-4'-Phosphopantothenate. ATP + Pantothenate <=> ADP + D-4'-Phosphopantothenate (R03018, EC 2.7.1.33). Catalysed by type III pantothenate kinase: CMT41_16835.
(2) D-4'-Phosphopantothenate <=> (R)-4'-Phosphopantothenoyl-L-cysteine. CTP + D-4'-Phosphopantothenate + L-Cysteine <=> CMP + Diphosphate + (R)-4'-Phosphopantothenoyl-L-cysteine (R04231, EC 6.3.2.5). Catalysed by phosphopantothenoylcysteine decarboxylase / phosphopantothenate---cysteine ligase: CMT41_00895.
(3) (R)-4'-Phosphopantothenoyl-L-cysteine <=> Pantetheine 4'-phosphate. (R)-4'-Phosphopantothenoyl-L-cysteine <=> Pantetheine 4'-phosphate + CO2 (R03269, EC 4.1.1.36). Catalysed by phosphopantothenoylcysteine decarboxylase / phosphopantothenate---cysteine ligase: CMT41_00895.
(4) Pantetheine 4'-phosphate <=> Dephospho-CoA. ATP + Pantetheine 4'-phosphate <=> Diphosphate + Dephospho-CoA (R03035, EC 2.7.7.3). Catalysed by pantetheine-phosphate adenylyltransferase: CMT41_00940.
(5) Dephospho-CoA <=> CoA. ATP + Dephospho-CoA <=> ADP + CoA (R00130, EC 2.7.1.24). Catalysed by dephospho-CoA kinase: coaE (CMT41_15510).

Reaction sequence 32:
(1) Pimeloyl-[acyl-carrier protein] <=> 8-Amino-7-oxononanoate. Pimeloyl-[acyl-carrier protein] + L-Alanine <=> 8-Amino-7-oxononanoate + Acyl-carrier protein + CO2 (R10124, EC 2.3.1.47). Catalysed by 8-amino-7-oxononanoate synthase: CMT41_09055.
(2) New starting compound: Pimeloyl-CoA <=> 8-Amino-7-oxononanoate. Pimeloyl-CoA + L-Alanine <=> 8-Amino-7-oxononanoate + CoA + CO2 (R03210, EC 2.3.1.47). Catalysed by 8-amino-7-oxononanoate synthase: CMT41_09055.
(3) 8-Amino-7-oxononanoate <=> 7,8-Diaminononanoate. S-Adenosyl-L-methionine + 8-Amino-7-oxononanoate <=> S-Adenosyl-4-methylthio-2-oxobutanoate + 7,8-Diaminononanoate (R03231, EC 2.6.1.62). Catalysed by adenosylmethionine---8-amino-7-oxononanoate aminotransferase: CMT41_09065.
(4) 7,8-Diaminononanoate <=> Dethiobiotin. ATP + 7,8-Diaminononanoate + CO2 <=> ADP + Orthophosphate + Dethiobiotin (R03182, EC 6.3.3.3). Catalysed by dethiobiotin synthetase: CMT41_09045.
(5) Dethiobiotin <=> Biotin. Dethiobiotin + Sulfur donor + 2 S-Adenosyl-L-methionine + 2 e- + 2 H+ <=> Biotin + 2 L-Methionine + 2 5'-Deoxyadenosine (R01078, EC 2.8.1.6). Catalysed by biotin synthase: CMT41_09060.

Reaction sequence 33:
(1) GTP <=> (8S)-3',8-Cyclo-7,8-dihydroguanosine 5'-triphosphate. GTP + S-Adenosyl-L-methionine + Reduced acceptor <=> (8S)-3',8-Cyclo-7,8-dihydroguanosine 5'-triphosphate + 5'-Deoxyadenosine + L-Methionine + Acceptor (R09394, EC 4.1.99.22). Catalysed by GTP 3',8-cyclase: moaA (CMT41_16295).
(2) (8S)-3',8-Cyclo-7,8-dihydroguanosine 5'-triphosphate <=> Precursor Z. (8S)-3',8-Cyclo-7,8-dihydroguanosine 5'-triphosphate + H2O <=> Precursor Z + Diphosphate (R11372, EC 4.6.1.17). Catalysed by cyclic pyranopterin monophosphate synthase: moaC (CMT41_16310).
(3) Precursor Z <=> Molybdopterin. Precursor Z + 2 Thiocarboxy-[sulfur-carrier protein] <=> Molybdopterin + 2 Sulfur-carrier protein (R09395, EC 2.8.1.12). Catalysed by molybdopterin synthase catalytic subunit: CMT41_16325.
(4) Molybdopterin <=> Adenylated molybdopterin. ATP + Molybdopterin <=> Diphosphate + Adenylated molybdopterin (R09726, EC 2.7.7.75). Catalysed by molybdopterin adenylyltransferase: CMT41_16305.
(5) Adenylated molybdopterin <=> Molybdoenzyme molybdenum cofactor. Adenylated molybdopterin + Molybdate <=> Molybdoenzyme molybdenum cofactor + AMP + H2O (R09735, EC 2.10.1.1). Catalysed by molybdopterin molybdotransferase: CMT41_16290.

Reaction sequence 34:
(1) IMP <=> N6-(1,2-Dicarboxyethyl)-AMP. GTP + IMP + L-Aspartate <=> GDP + Orthophosphate + N6-(1,2-Dicarboxyethyl)-AMP (R01135, EC 6.3.4.4). Catalysed by adenylosuccinate synthase: CMT41_01510.
(2) N6-(1,2-Dicarboxyethyl)-AMP <=> AMP. N6-(1,2-Dicarboxyethyl)-AMP <=> Fumarate + AMP (R01083, EC 4.3.2.2). Catalysed by adenylosuccinate lyase: CMT41_07795.
(3) AMP <=> ADP. ATP + AMP <=> 2 ADP (R00127, EC 2.7.4.3). Catalysed by adenylate kinase: CMT41_13590.
(4) ADP <=> ATP. ATP + NDP <=> ADP + Nucleoside triphosphate (R00331, EC 2.7.4.6). Catalysed by nucleoside-diphosphate kinase: CMT41_14660.

Reaction sequence 35:
(1) D-Ribulose 5-phosphate <=> D-Arabinose 5-phosphate. D-Arabinose 5-phosphate <=> D-Ribulose 5-phosphate (R01530, EC 5.3.1.13). Catalysed by arabinose-5-phosphate isomerase: CMT41_15880.
(2) D-Arabinose 5-phosphate <=> 3-Deoxy-D-manno-octulosonate 8-phosphate. 3-Deoxy-D-manno-octulosonate 8-phosphate + Orthophosphate <=> Phosphoenolpyruvate + D-Arabinose 5-phosphate + H2O (R03254, EC 2.5.1.55). Catalysed by 2-dehydro-3-deoxyphosphooctonate aldolase (KDO 8-P synthase): CMT41_12085.
(3) 3-Deoxy-D-manno-octulosonate 8-phosphate <=> 3-Deoxy-D-manno-octulosonate. 3-Deoxy-D-manno-octulosonate 8-phosphate + H2O <=> 3-Deoxy-D-manno-octulosonate + Orthophosphate (R03350, EC 3.1.3.45). Catalysed by 3-deoxy-D-manno-octulosonate 8-phosphate phosphatase (KDO 8-P phosphatase): CMT41_15885.
(4) 3-Deoxy-D-manno-octulosonate <=> CMP-3-deoxy-D-manno-octulosonate. CTP + 3-Deoxy-D-manno-octulosonate <=> Diphosphate + CMP-3-deoxy-D-manno-octulosonate (R03351, EC 2.7.7.38). Catalysed by 3-deoxy-manno-octulosonate cytidylyltransferase (CMP-KDO synthetase): CMT41_10510.

Reaction sequence 36:
(1) beta-D-Glucose 6-phosphate <=> D-Glucono-1,5-lactone 6-phosphate. Reaction R02736 (CMT41_09855), as in step 1 of reaction sequence 5.
(2) D-Glucono-1,5-lactone 6-phosphate <=> 6-Phospho-D-gluconate. Reaction R02035 (CMT41_09850), as in step 2 of reaction sequence 5.
(3) 6-Phospho-D-gluconate <=> 2-Dehydro-3-deoxy-6-phospho-D-gluconate. 6-Phospho-D-gluconate <=> 2-Dehydro-3-deoxy-6-phospho-D-gluconate + H2O (R02036, EC 4.2.1.12). Catalysed by phosphogluconate dehydratase: CMT41_09845.
(4) 2-Dehydro-3-deoxy-6-phospho-D-gluconate <=> D-Glyceraldehyde 3-phosphate + Pyruvate (R05605, EC 4.1.2.14). Catalysed by 2-dehydro-3-deoxyphosphogluconate aldolase / (4S)-4-hydroxy-2-oxoglutarate aldolase: CMT41_09840.

Reaction sequence 37:
(1) Sulfate <=> Adenylyl sulfate. ATP + Sulfate <=> Diphosphate + Adenylyl sulfate (R00529, EC 2.7.7.4). Catalysed by sulfate adenylyltransferase subunit 1: CMT41_10435; sulfate adenylyltransferase subunit 2: CMT41_10440.
(2) Adenylyl sulfate <=> 3'-Phosphoadenylyl sulfate. ATP + Adenylyl sulfate <=> ADP + 3'-Phosphoadenylyl sulfate (R00509, EC 2.7.1.25). Catalysed by adenylylsulfate kinase: CMT41_10425.
(3) 3'-Phosphoadenylyl sulfate <=> Sulfite. Thioredoxin + 3'-Phosphoadenylyl sulfate <=> Thioredoxin disulfide + Sulfite + Adenosine 3',5'-bisphosphate (R02021, EC 1.8.4.8). Catalysed by phosphoadenosine phosphosulfate reductase: CMT41_16915.
(4) Sulfite <=> Hydrogen sulfide. Hydrogen sulfide + 3 NADP+ + 3 H2O <=> Sulfite + 3 NADPH + 3 H+ (R00858, EC 1.8.1.2). Catalysed by sulfite reductase (NADPH) flavoprotein alpha-component: CMT41_16905; sulfite reductase (NADPH) hemoprotein beta-component: CMT41_16910.

Reaction sequence 38:
(1) Glycine + Lipoylprotein <=> [Protein]-S8-aminomethyldihydrolipoyllysine + CO2 (R03425, EC 1.4.4.2). Catalysed by glycine cleavage system P protein (glycine dehydrogenase): CMT41_05050.
(2) [Protein]-S8-aminomethyldihydrolipoyllysine + Tetrahydrofolate <=> Dihydrolipoylprotein + 5,10-Methylenetetrahydrofolate + Ammonia (R04125, EC 2.1.2.10). Catalysed by glycine cleavage system T protein (aminomethyltransferase): gcvT (CMT41_05040).
(3) Dihydrolipoylprotein <=> Lipoylprotein. Dihydrolipoylprotein + NAD+ <=> Lipoylprotein + NADH + H+ (R03815, EC 1.8.1.4). Catalysed by dihydrolipoyl dehydrogenase: CMT41_17155.
(4) From the substrate of step 2: Glycine + Tetrahydrofolate <=> Ammonia + 5,10-Methylenetetrahydrofolate. Glycine + Tetrahydrofolate + NAD+ <=> 5,10-Methylenetetrahydrofolate + Ammonia + CO2 + NADH + H+ (R01221, EC 1.4.1.27). Catalysed by glycine cleavage system P protein (glycine dehydrogenase): CMT41_05050; dihydrolipoyl dehydrogenase: CMT41_17155; glycine cleavage system T protein (aminomethyltransferase): gcvT; glycine cleavage system H protein: CMT41_05045.

Reaction sequence 39:
(1) D-Galactose <=> alpha-D-Galactose (R10619, EC 5.1.3.3). Catalysed by aldose 1-epimerase: CMT41_09445.
(2) alpha-D-Galactose <=> alpha-D-Galactose 1-phosphate. ATP + alpha-D-Galactose <=> ADP + alpha-D-Galactose 1-phosphate (R01092, EC 2.7.1.6). Catalysed by galactokinase: CMT41_09460.
(3) alpha-D-Galactose 1-phosphate + UDP-glucose <=> UDP-alpha-D-galactose + D-Glucose 1-phosphate. UDP-glucose + alpha-D-Galactose 1-phosphate <=> D-Glucose 1-phosphate + UDP-alpha-D-galactose (R00955, EC 2.7.7.12). Catalysed by UDPglucose--hexose-1-phosphate uridylyltransferase: CMT41_09465.
(4) UDP-alpha-D-galactose <=> UDP-glucose. UDP-glucose <=> UDP-alpha-D-galactose (R00291, EC 5.1.3.2). Catalysed by UDP-glucose 4-epimerase: CMT41_09450, CMT41_10415.

Reaction sequence 40:
(1) 3-Methyl-2-oxobutanoic acid + Acetyl-CoA <=> alpha-Isopropylmalate. alpha-Isopropylmalate + CoA <=> Acetyl-CoA + 3-Methyl-2-oxobutanoic acid + H2O (R01213, EC 2.3.3.13). Catalysed by 2-isopropylmalate synthase: CMT41_14475.
(2) alpha-Isopropylmalate => (2R,3S)-3-Isopropylmalate. alpha-Isopropylmalate <=> 2-Isopropylmaleate + H2O (R03968, EC 4.2.1.33). Catalysed by 3-isopropylmalate/(R)-2-methylmalate dehydratase large subunit: CMT41_14485; 3-isopropylmalate/(R)-2-methylmalate dehydratase small subunit: leuD (CMT41_14490). Then: (2R,3S)-3-Isopropylmalate <=> 2-Isopropylmaleate + H2O (R04001, EC 4.2.1.33). Catalysed by 3-isopropylmalate/(R)-2-methylmalate dehydratase large subunit: CMT41_14485; 3-isopropylmalate/(R)-2-methylmalate dehydratase small subunit: leuD.
(3) (2R,3S)-3-Isopropylmalate <=> 4-Methyl-2-oxopentanoate. (2R,3S)-3-Isopropylmalate + NAD+ <=> (2S)-2-Isopropyl-3-oxosuccinate + NADH + H+ (R04426, EC 1.1.1.85). Catalysed by 3-isopropylmalate dehydrogenase: CMT41_14480. Then: 4-Methyl-2-oxopentanoate + CO2 <=> (2S)-2-Isopropyl-3-oxosuccinate (R01652). Non-enzymatic.

Reaction sequence 41 (genes listed for only part of it):
(1) Acetyl-CoA <=> Malonyl-CoA. ATP + Acetyl-CoA + HCO3- <=> ADP + Orthophosphate + Malonyl-CoA (R00742, EC 6.4.1.2). Catalysed by acetyl-CoA carboxylase, biotin carboxylase subunit: CMT41_03480; acetyl-CoA carboxylase carboxyl transferase subunit alpha: CMT41_06030; acetyl-CoA carboxylase carboxyl transferase subunit beta: CMT41_13235; acetyl-CoA carboxylase biotin carboxyl carrier protein: CMT41_03485.
(2) Malonyl-CoA <=> Malonyl-[acyl-carrier protein]. Malonyl-CoA + Acyl-carrier protein <=> CoA + Malonyl-[acyl-carrier protein] (R01626, EC 2.3.1.39). Catalysed by [acyl-carrier-protein] S-malonyltransferase: CMT41_09790.
(3) From the substrate of step 1: Acetyl-CoA <=> Acetyl-[acyl-carrier protein]. Reaction R01624. No gene is listed for this step.
(4) Acetyl-[acyl-carrier protein] + Malonyl-[acyl-carrier protein] <=> Acetoacetyl-[acp]. Reaction R04355 (CMT41_13260, CMT41_09775), as in step 1 of reaction sequence 1.
Alternative to steps 3-4: Acetyl-CoA + Malonyl-[acyl-carrier protein] <=> Acetoacetyl-[acp]. Acetyl-CoA + Malonyl-[acyl-carrier protein] <=> Acetoacetyl-[acp] + CoA + CO2 (R10707, EC 2.3.1.180). Catalysed by acetoacetyl-[acyl-carrier protein] synthase: CMT41_17060.

Reaction sequence 42:
(1) Octanoyl-[acp] <=> [Lipoyl-carrier protein E2]-N6-octanoyl-L-lysine. Octanoyl-[acp] + Lipoyl-carrier protein E2 <=> [Lipoyl-carrier protein E2]-N6-octanoyl-L-lysine + Acyl-carrier protein (R12427, EC 2.3.1.181). Catalysed by lipoyl(octanoyl) transferase: CMT41_11250.
(2) [Lipoyl-carrier protein E2]-N6-octanoyl-L-lysine <=> Enzyme N6-(dihydrolipoyl)lysine. [Lipoyl-carrier protein E2]-N6-octanoyl-L-lysine + [Fe-S] cluster scaffold protein carrying a [4Fe-4S]2+ cluster + 2 S-Adenosyl-L-methionine + 2 Reduced [2Fe-2S] ferredoxin + 8 H+ <=> Enzyme N6-(dihydrolipoyl)lysine + [Fe-S] cluster scaffold protein + 2 Hydrogen sulfide + 4 Fe2+ + 2 L-Methionine + 2 5'-Deoxyadenosine + 2 Oxidized [2Fe-2S] ferredoxin (R12423, EC 2.8.1.8). Catalysed by lipoyl synthase: CMT41_11255.
(3) From the substrate of step 1: Octanoyl-[acp] <=> [Glycine cleavage system H]-N6-octanoyl-L-lysine. Octanoyl-[acp] + Glycine cleavage system H <=> [Glycine cleavage system H]-N6-octanoyl-L-lysine + Acyl-carrier protein (R12428, EC 2.3.1.181). Catalysed by lipoyl(octanoyl) transferase: CMT41_11250.
(4) [Glycine cleavage system H]-N6-octanoyl-L-lysine <=> Dihydrolipoylprotein. [Glycine cleavage system H]-N6-octanoyl-L-lysine + [Fe-S] cluster scaffold protein carrying a [4Fe-4S]2+ cluster + 2 S-Adenosyl-L-methionine + 2 Reduced [2Fe-2S] ferredoxin + 8 H+ <=> Dihydrolipoylprotein + [Fe-S] cluster scaffold protein + 2 Hydrogen sulfide + 4 Fe2+ + 2 L-Methionine + 2 5'-Deoxyadenosine + 2 Oxidized [2Fe-2S] ferredoxin (R12424, EC 2.8.1.8). Catalysed by lipoyl synthase: CMT41_11255.

Reaction sequence 43:
(1) Hydroxyproline <=> cis-4-Hydroxy-D-proline (R03296, EC 5.1.1.8). Catalysed by 4-hydroxyproline epimerase: CMT41_05460.
(2) cis-4-Hydroxy-D-proline <=> 1-Pyrroline-4-hydroxy-2-carboxylate. cis-4-Hydroxy-D-proline + Acceptor <=> 1-Pyrroline-4-hydroxy-2-carboxylate + Reduced acceptor (R11428, EC 1.5.99.-). Catalysed by D-hydroxyproline dehydrogenase: CMT41_05455.
(3) 1-Pyrroline-4-hydroxy-2-carboxylate <=> 2,5-Dioxopentanoate. 1-Pyrroline-4-hydroxy-2-carboxylate + H2O <=> 2,5-Dioxopentanoate + Ammonia (R02280, EC 3.5.4.22). Catalysed by 1-pyrroline-4-hydroxy-2-carboxylate deaminase: CMT41_05450.
(4) 2,5-Dioxopentanoate <=> 2-Oxoglutarate. 2,5-Dioxopentanoate + NADP+ + H2O <=> 2-Oxoglutarate + NADPH + H+ (R00264, EC 1.2.1.26). Catalysed by 2,5-dioxopentanoate dehydrogenase: CMT41_05465.

Reaction sequence 44:
(1) GMP <=> Guanosine. GMP + H2O <=> Guanosine + Orthophosphate (R01227, EC 3.1.3.5, 3.1.3.-). Catalysed by 5'/3'-nucleotidase: CMT41_04150; GMP/IMP 5'-nucleotidase: CMT41_01795.
(2) Guanosine <=> Guanine. Guanosine + Orthophosphate <=> Guanine + alpha-D-Ribose 1-phosphate (R02147, EC 2.4.2.1). Catalysed by purine-nucleoside phosphorylase: deoD; purine-nucleoside/S-methyl-5'-thioadenosine phosphorylase / adenosine deaminase: CMT41_13645; purine/pyrimidine-nucleoside phosphorylase: CMT41_17325.
(3) Guanine <=> Xanthine. Guanine + H2O <=> Xanthine + Ammonia (R01676, EC 3.5.4.3). Catalysed by guanine deaminase: CMT41_17565.
(4) Xanthine <=> Urate. Reaction R02103 (CMT41_17525, CMT41_17530), as in step 7 of reaction sequence 26.

Reaction sequence 45:
(1) UDP-N-acetyl-alpha-D-glucosamine <=> UDP-N-acetyl-2-amino-2-deoxy-D-glucuronate. UDP-N-acetyl-alpha-D-glucosamine + 2 NAD+ + H2O <=> UDP-N-acetyl-2-amino-2-deoxy-D-glucuronate + 2 NADH + 2 H+ (R00421, EC 1.1.1.136). Catalysed by UDP-N-acetyl-D-glucosamine/UDP-N-acetyl-D-galactosamine dehydrogenase: CMT41_12580.
(2) UDP-N-acetyl-2-amino-2-deoxy-D-glucuronate <=> UDP-N-acetyl-D-galactosaminuronic acid (R08706, EC 5.1.3.45). Catalysed by UDP-N-acetylglucosamine/UDP-N-acetyl-alpha-D-glucosaminouronate 4-epimerase: CMT41_12575.
(3) From the substrate of step 1: UDP-N-acetyl-alpha-D-glucosamine <=> UDP-N-acetyl-D-galactosamine (R00418, EC 5.1.3.7). Catalysed by UDP-N-acetylglucosamine/UDP-N-acetyl-alpha-D-glucosaminouronate 4-epimerase: CMT41_12575.
(4) UDP-N-acetyl-D-galactosamine <=> UDP-N-acetyl-D-galactosaminuronic acid. UDP-N-acetyl-D-galactosamine + 2 NAD+ + H2O <=> UDP-N-acetyl-D-galactosaminuronic acid + 2 NADH + 2 H+ (R06894, EC 1.1.1.-). Catalysed by UDP-N-acetyl-D-glucosamine/UDP-N-acetyl-D-galactosamine dehydrogenase: CMT41_12580.

Reaction sequence 46:
(1) 3-Phospho-D-glycerate <=> 3-Phosphonooxypyruvate. 3-Phospho-D-glycerate + NAD+ <=> 3-Phosphonooxypyruvate + NADH + H+ (R01513, EC 1.1.1.95). Catalysed by D-3-phosphoglycerate dehydrogenase / 2-oxoglutarate reductase: CMT41_05915.
(2) 3-Phosphonooxypyruvate <=> O-Phospho-L-serine. O-Phospho-L-serine + 2-Oxoglutarate <=> 3-Phosphonooxypyruvate + L-Glutamate (R04173, EC 2.6.1.52). Catalysed by phosphoserine aminotransferase: CMT41_09575.
(3) O-Phospho-L-serine <=> L-Serine. O-Phospho-L-serine + H2O <=> L-Serine + Orthophosphate (R00582, EC 3.1.3.3). Catalysed by phosphoserine phosphatase: CMT41_04405.

Reaction sequence 47:
(1) L-Glutamate <=> L-Glutamyl 5-phosphate. ATP + L-Glutamate <=> ADP + L-Glutamyl 5-phosphate (R00239, EC 2.7.2.11). Catalysed by glutamate 5-kinase: CMT41_17260.
(2) L-Glutamyl 5-phosphate <=> L-Glutamate 5-semialdehyde. L-Glutamate 5-semialdehyde + Orthophosphate + NADP+ <=> L-Glutamyl 5-phosphate + NADPH + H+ (R03313, EC 1.2.1.41). Catalysed by glutamate-5-semialdehyde dehydrogenase: CMT41_17265.
(3) L-Glutamate 5-semialdehyde <=> (S)-1-Pyrroline-5-carboxylate. L-Glutamate 5-semialdehyde <=> (S)-1-Pyrroline-5-carboxylate + H2O (R03314). Non-enzymatic.
(4) (S)-1-Pyrroline-5-carboxylate <=> L-Proline. L-Proline + NADP+ <=> (S)-1-Pyrroline-5-carboxylate + NADPH + H+ (R01251, EC 1.5.1.2). Catalysed by pyrroline-5-carboxylate reductase: CMT41_12670.

Reaction sequence 48:
(1) alpha-D-Glucose <=> alpha-D-Glucose 6-phosphate. ATP + alpha-D-Glucose <=> ADP + alpha-D-Glucose 6-phosphate (R01786, EC 2.7.1.2). Catalysed by glucokinase: CMT41_03640, CMT41_12930.
(2) alpha-D-Glucose 6-phosphate <=> D-Glucose 1-phosphate. D-Glucose 1-phosphate <=> alpha-D-Glucose 6-phosphate (R00959, EC 5.4.2.2). Catalysed by phosphoglucomutase: CMT41_06080.
(3) D-Glucose 1-phosphate <=> UDP-glucose. UTP + D-Glucose 1-phosphate <=> Diphosphate + UDP-glucose (R00289, EC 2.7.7.9). Catalysed by UTP--glucose-1-phosphate uridylyltransferase: CMT41_02280, CMT41_10595.

Reaction sequence 49:
(1) Nitrate <=> Nitrite. Nitrite + Acceptor + H2O <=> Nitrate + Reduced acceptor (R00798, EC 1.7.99.-). Catalysed by assimilatory nitrate reductase catalytic subunit: CMT41_17835; nitrate reductase (cytochrome): CMT41_04075; nitrate reductase (cytochrome), electron transfer subunit: CMT41_04070. Alternatively: 2 Ferrocytochrome + Nitrate <=> 2 Ferricytochrome + Nitrite + H2O (R03071, EC 1.9.6.1). Catalysed by nitrate reductase (cytochrome): CMT41_04075.
(2) Nitrite <=> Ammonia. Ammonia + 3 NAD+ + 2 H2O <=> Nitrite + 3 NADH + 3 H+ (R00787, EC 1.7.1.15). Catalysed by nitrite reductase (NADH) large subunit: CMT41_17845; nitrite reductase (NADH) small subunit: CMT41_17840.

Reaction sequence 50:
(1) Phosphatidate <=> CDP-diacylglycerol. CTP + Phosphatidate <=> Diphosphate + CDP-diacylglycerol (R01799, EC 2.7.7.41). Catalysed by phosphatidate cytidylyltransferase: CMT41_05975.
(2) CDP-diacylglycerol <=> Phosphatidylserine. CDP-diacylglycerol + L-Serine <=> CMP + Phosphatidylserine (R01800, EC 2.7.8.8). Catalysed by CDP-diacylglycerol---serine O-phosphatidyltransferase: CMT41_03385; CDP-diacylglycerol---serine O-phosphatidyltransferase: CMT41_03150.
(3) Phosphatidylserine <=> Phosphatidylethanolamine. Phosphatidylserine <=> Phosphatidylethanolamine + CO2 (R02055, EC 4.1.1.65). Catalysed by phosphatidylserine decarboxylase: CMT41_15145.

Reaction sequence 51:
(1) Carbamoyl phosphate + L-Ornithine <=> L-Citrulline. Carbamoyl phosphate + L-Ornithine <=> Orthophosphate + L-Citrulline (R01398, EC 2.1.3.3). Catalysed by ornithine carbamoyltransferase: CMT41_01960.
(2) L-Citrulline + L-Aspartate <=> N-(L-Arginino)succinate. ATP + L-Citrulline + L-Aspartate <=> AMP + Diphosphate + N-(L-Arginino)succinate (R01954, EC 6.3.4.5). Catalysed by argininosuccinate synthase: CMT41_01965.
(3) N-(L-Arginino)succinate <=> L-Arginine + Fumarate. N-(L-Arginino)succinate <=> Fumarate + L-Arginine (R01086, EC 4.3.2.1). Catalysed by argininosuccinate lyase / amino-acid N-acetyltransferase: CMT41_01970.

The pathway described above: Metabolic pathways - Colwellia sp. MT41
KEGG pathway com01100
